Aminoacyl-tRNA biosynthesis - Winogradskyella sp. J14-2
KEGG pathway wij00970
Organism: Winogradskyella sp. J14-2 (Prokaryotes > Bacteria > Bacteroidota > Winogradskyella)
Genes are placed on KEGG's reference pathway by orthology. The organism may not use every step.
Class: Genetic Information Processing > Translation

Reactions
L-Tyrosine => L-Tyrosyl-tRNA(Tyr). ATP + L-Tyrosine + tRNA(Tyr) <=> AMP + Diphosphate + L-Tyrosyl-tRNA(Tyr) (R02918, EC 6.1.1.1). Catalysed by tyrosyl-tRNA synthetase: BWZ20_07340.
L-Alanine => L-Alanyl-tRNA. ATP + L-Alanine + tRNA(Ala) <=> AMP + Diphosphate + L-Alanyl-tRNA (R03038, EC 6.1.1.7). Catalysed by alanyl-tRNA synthetase: BWZ20_05415.
L-Arginine => L-Arginyl-tRNA(Arg). ATP + L-Arginine + tRNA(Arg) <=> AMP + Diphosphate + L-Arginyl-tRNA(Arg) (R03646, EC 6.1.1.19). Catalysed by arginyl-tRNA synthetase: BWZ20_12385.
L-Asparagine => L-Asparaginyl-tRNA(Asn). ATP + L-Asparagine + tRNA(Asn) <=> AMP + Diphosphate + L-Asparaginyl-tRNA(Asn) (R03648, EC 6.1.1.22). Catalysed by asparaginyl-tRNA synthetase: BWZ20_07645.
L-Cysteine => L-Cysteinyl-tRNA(Cys). ATP + L-Cysteine + tRNA(Cys) <=> AMP + Diphosphate + L-Cysteinyl-tRNA(Cys) (R03650, EC 6.1.1.16). Catalysed by cysteinyl-tRNA synthetase: BWZ20_12545.
L-Glutamine => Glutaminyl-tRNA. ATP + L-Glutamine + tRNA(Gln) <=> AMP + Diphosphate + Glutaminyl-tRNA (R03652, EC 6.1.1.18). Catalysed by glutaminyl-tRNA synthetase: BWZ20_09100.
Glycine => Glycyl-tRNA(Gly). ATP + Glycine + tRNA(Gly) <=> AMP + Diphosphate + Glycyl-tRNA(Gly) (R03654, EC 6.1.1.14). Catalysed by glycyl-tRNA synthetase: BWZ20_07610.
L-Histidine => L-Histidyl-tRNA(His). ATP + L-Histidine + tRNA(His) <=> AMP + Diphosphate + L-Histidyl-tRNA(His) (R03655, EC 6.1.1.21). Catalysed by histidyl-tRNA synthetase: BWZ20_14315.
L-Isoleucine => L-Isoleucyl-tRNA(Ile). ATP + L-Isoleucine + tRNA(Ile) <=> AMP + Diphosphate + L-Isoleucyl-tRNA(Ile) (R03656, EC 6.1.1.5). Catalysed by isoleucyl-tRNA synthetase: BWZ20_10210.
L-Leucine => L-Leucyl-tRNA. ATP + L-Leucine + tRNA(Leu) <=> AMP + Diphosphate + L-Leucyl-tRNA (R03657, EC 6.1.1.4). Catalysed by leucyl-tRNA synthetase: BWZ20_07415.
L-Lysine => L-Lysyl-tRNA. ATP + L-Lysine + tRNA(Lys) <=> AMP + Diphosphate + L-Lysyl-tRNA (R03658, EC 6.1.1.6). Catalysed by lysyl-tRNA synthetase, class II: BWZ20_11630.
L-Methionine => L-Methionyl-tRNA. ATP + L-Methionine + tRNA(Met) <=> AMP + Diphosphate + L-Methionyl-tRNA (R03659, EC 6.1.1.10). Catalysed by methionyl-tRNA synthetase: BWZ20_09965.
L-Methionyl-tRNA + 10-Formyltetrahydrofolate <=> Tetrahydrofolate + N-Formylmethionyl-tRNA (R03940, EC 2.1.2.9). Catalysed by methionyl-tRNA formyltransferase: BWZ20_09285, BWZ20_14450, BWZ20_06355.
L-Phenylalanine => L-Phenylalanyl-tRNA(Phe). ATP + L-Phenylalanine + tRNA(Phe) <=> AMP + Diphosphate + L-Phenylalanyl-tRNA(Phe) (R03660, EC 6.1.1.20). Catalysed by phenylalanyl-tRNA synthetase alpha chain: BWZ20_08150; phenylalanyl-tRNA synthetase beta chain: BWZ20_14815.
L-Proline => L-Prolyl-tRNA(Pro). ATP + L-Proline + tRNA(Pro) <=> AMP + Diphosphate + L-Prolyl-tRNA(Pro) (R03661, EC 6.1.1.15). Catalysed by prolyl-tRNA synthetase: BWZ20_12575.
L-Serine => L-Seryl-tRNA(Ser). ATP + L-Serine + tRNA(Ser) <=> AMP + Diphosphate + L-Seryl-tRNA(Ser) (R03662, EC 6.1.1.11). Catalysed by seryl-tRNA synthetase: BWZ20_08035.
L-Threonine => L-Threonyl-tRNA(Thr). ATP + L-Threonine + tRNA(Thr) <=> AMP + Diphosphate + L-Threonyl-tRNA(Thr) (R03663, EC 6.1.1.3). Catalysed by threonyl-tRNA synthetase: BWZ20_03865.
L-Tryptophan => L-Tryptophanyl-tRNA(Trp). ATP + L-Tryptophan + tRNA(Trp) <=> AMP + Diphosphate + L-Tryptophanyl-tRNA(Trp) (R03664, EC 6.1.1.2). Catalysed by tryptophanyl-tRNA synthetase: BWZ20_09540.
L-Valine => L-Valyl-tRNA(Val). ATP + L-Valine + tRNA(Val) <=> AMP + Diphosphate + L-Valyl-tRNA(Val) (R03665, EC 6.1.1.9). Catalysed by valyl-tRNA synthetase: BWZ20_05770.
L-Aspartate => L-Aspartyl-tRNA(Asp). tRNA(Asp) + L-Aspartate + ATP <=> L-Aspartyl-tRNA(Asp) + Diphosphate + AMP (R05577, EC 6.1.1.12). Catalysed by aspartyl-tRNA synthetase: BWZ20_07755.
L-Glutamate => L-Glutamyl-tRNA(Glu). tRNA(Glu) + L-Glutamate + ATP <=> L-Glutamyl-tRNA(Glu) + Diphosphate + AMP (R05578, EC 6.1.1.17). Catalysed by glutamyl-tRNA synthetase: BWZ20_09140.
L-Serine => L-Seryl-tRNA(Sec). ATP + L-Serine + tRNA(Sec) <=> AMP + Diphosphate + L-Seryl-tRNA(Sec) (R08218, EC 6.1.1.11). Catalysed by seryl-tRNA synthetase: BWZ20_08035.

Other genes on the map
BWZ20_03850: tRNA-Ala [K14218]
BWZ20_08710: tRNA-Ala [K14218]
BWZ20_11725: tRNA-Ala [K14218]
BWZ20_12705: tRNA-Arg [K14219]
BWZ20_02925: tRNA-Arg [K14219]
BWZ20_06410: tRNA-Arg [K14219]
BWZ20_09840: tRNA-Asn [K14220]
BWZ20_07210: tRNA-Asp [K14221]
BWZ20_09085: tRNA-Cys [K14222]
BWZ20_10490: tRNA-Gln [K14223]
BWZ20_12580: tRNA-Glu [K14224]
BWZ20_04950: tRNA-Gly [K14225]
BWZ20_10915: tRNA-Gly [K14225]
BWZ20_14730: tRNA-His [K14226]
BWZ20_03855: tRNA-Ile [K14227]
BWZ20_11720: tRNA-Ile [K14227]
BWZ20_10920: tRNA-Leu [K14228]
BWZ20_06955: tRNA-Leu [K14228]
BWZ20_08000: tRNA-Leu [K14228]
BWZ20_03990: tRNA-Leu [K14228]
BWZ20_03985: tRNA-Lys [K14229]
BWZ20_14425: tRNA-Met [K14230]
BWZ20_05555: tRNA-Met [K14230]
BWZ20_08940: tRNA-Met [K14230]
BWZ20_06610: tRNA-Phe [K14231]
BWZ20_02920: tRNA-Pro [K14232]
BWZ20_02930: tRNA-Pro [K14232]
BWZ20_13505: tRNA-Pro [K14232]
BWZ20_07685: tRNA-Ser [K14233]
BWZ20_14760: tRNA-Ser [K14233]
BWZ20_02915: tRNA-Ser [K14233]
BWZ20_04945: tRNA-Thr [K14234]
BWZ20_04960: tRNA-Thr [K14234]
BWZ20_04840: tRNA-Thr [K14234]
BWZ20_04935: tRNA-Trp [K14235]
BWZ20_04955: tRNA-Tyr [K14236]
BWZ20_11790: tRNA-Val [K14237]
BWZ20_11785: tRNA-Val [K14237]
